Pathway: Biosynthesis of secondary metabolites - Fibrella sp. ES10-3-2-2 (part 2 of 3)
KEGG pathway fib01110
Organism: Fibrella sp. ES10-3-2-2 (Prokaryotes > Bacteria > Bacteroidota > Fibrella)
The steps and any description are KEGG's general ones. This genome's genes are matched to them by orthology.

## Shikimate pathway, phosphoenolpyruvate + erythrose-4P => chorismate (module M00022, partly present)
(3) 3-Dehydroquinate <=> 3-Dehydroshikimate. 3-Dehydroquinate <=> 3-Dehydroshikimate + H2O (R03084, EC 4.2.1.10). Catalysed by 3-dehydroquinate dehydratase II: A6C57_17055.
(4) 3-Dehydroshikimate <=> Shikimate. Reaction R02413. No gene is listed for this step.
(5) Shikimate <=> Shikimate 3-phosphate. ATP + Shikimate <=> ADP + Shikimate 3-phosphate (R02412, EC 2.7.1.71). Catalysed by shikimate kinase: A6C57_23810.
(6) Shikimate 3-phosphate <=> 5-O-(1-Carboxyvinyl)-3-phosphoshikimate. Phosphoenolpyruvate + Shikimate 3-phosphate <=> Orthophosphate + 5-O-(1-Carboxyvinyl)-3-phosphoshikimate (R03460, EC 2.5.1.19). Catalysed by 3-phosphoshikimate 1-carboxyvinyltransferase: A6C57_03465.
(7) 5-O-(1-Carboxyvinyl)-3-phosphoshikimate <=> Chorismate. 5-O-(1-Carboxyvinyl)-3-phosphoshikimate <=> Chorismate + Orthophosphate (R01714, EC 4.2.3.5). Catalysed by chorismate synthase: A6C57_09475.

## Trehalose biosynthesis, D-glucose-1P => trehalose (module M00565, partly present)
(1) D-Glucose 1-phosphate <=> ADP-glucose. Reaction R00948. No gene is listed for this step.
(2) ADP-glucose <=> Amylose. ADP-glucose + Amylose <=> ADP + Amylose (R02421, EC 2.4.1.21). Catalysed by starch synthase: A6C57_08455.
(3) Amylose <=> Starch (R02110, EC 2.4.1.18). Catalysed by 1,4-alpha-glucan branching enzyme: A6C57_16485.
(4) Starch <=> Maltodextrin. Starch + n H2O <=> (n+1) Maltodextrin (R11261, EC 3.2.1.68). Catalysed by isoamylase: A6C57_15345.
(5) Maltodextrin <=> 1-alpha-D-[(1->4)-alpha-D-Glucosyl](n-1)-alpha-D-glucopyranoside (R01824, EC 5.4.99.15). Catalysed by (1->4)-alpha-D-glucan 1-alpha-D-glucosylmutase: A6C57_11360.
(6) 1-alpha-D-[(1->4)-alpha-D-Glucosyl](n-1)-alpha-D-glucopyranoside <=> alpha,alpha-Trehalose. 1-alpha-D-[(1->4)-alpha-D-Glucosyl](n-1)-alpha-D-glucopyranoside + H2O <=> alpha,alpha-Trehalose + Maltodextrin (R11256, EC 3.2.1.141). Catalysed by maltooligosyltrehalose trehalohydrolase: A6C57_14185.

## Glyoxylate cycle (module M00012, partly present)
(1) Acetyl-CoA + Oxaloacetate <=> Citrate. Citrate + CoA <=> Acetyl-CoA + H2O + Oxaloacetate (R00351, EC 2.3.3.1). Catalysed by citrate synthase: gltA (A6C57_11760).
(2) Citrate <=> cis-Aconitate. Citrate <=> cis-Aconitate + H2O (R01325, EC 4.2.1.3). Catalysed by aconitate hydratase A / 2-methylisocitrate dehydratase: A6C57_18405.
(3) cis-Aconitate <=> Isocitrate. Isocitrate <=> cis-Aconitate + H2O (R01900, EC 4.2.1.3). Catalysed by aconitate hydratase A / 2-methylisocitrate dehydratase: A6C57_18405.
(4) Isocitrate <=> Glyoxylate. Reaction R00479. No gene is listed for this step.
(5) Acetyl-CoA + Glyoxylate => (S)-Malate. Reaction R00472 or R00473 then R10612. No gene is listed for this step.
(6) (S)-Malate <=> Oxaloacetate. (S)-Malate + NAD+ <=> Oxaloacetate + NADH + H+ (R00342, EC 1.1.1.37). Catalysed by malate dehydrogenase: A6C57_03070.

## Pantothenate biosynthesis, valine/L-aspartate => pantothenate (module M00119, partly present)
(1) L-Valine <=> 3-Methyl-2-oxobutanoic acid. Reaction R01214 (A6C57_05600), as in step 5 of module M00019.
(2) 3-Methyl-2-oxobutanoic acid <=> 2-Dehydropantoate. 5,10-Methylenetetrahydrofolate + 3-Methyl-2-oxobutanoic acid + H2O <=> Tetrahydrofolate + 2-Dehydropantoate (R01226, EC 2.1.2.11). Catalysed by 3-methyl-2-oxobutanoate hydroxymethyltransferase: A6C57_11235.
(3) 2-Dehydropantoate <=> (R)-Pantoate. Reaction R02472. No gene is listed for this step.
(4) New starting compound: L-Aspartate <=> beta-Alanine. L-Aspartate <=> beta-Alanine + CO2 (R00489, EC 4.1.1.11). Catalysed by aspartate 1-decarboxylase: A6C57_09950.
(5) (R)-Pantoate + beta-Alanine <=> Pantothenate. ATP + (R)-Pantoate + beta-Alanine <=> AMP + Diphosphate + Pantothenate (R02473, EC 6.3.2.1). Catalysed by pantoate--beta-alanine ligase: A6C57_08450.

## Ornithine-ammonia cycle (module M00978, partly present)
(1) Ammonia <=> L-Glutamine. ATP + L-Glutamate + Ammonia <=> ADP + Orthophosphate + L-Glutamine (R00253, EC 6.3.1.2). Catalysed by glutamine synthetase: A6C57_03265, A6C57_17995, A6C57_18000.
(2) L-Glutamine <=> Carbamoyl phosphate. 2 ATP + L-Glutamine + HCO3- + H2O <=> 2 ADP + Orthophosphate + L-Glutamate + Carbamoyl phosphate (R00575, EC 6.3.5.5). Catalysed by carbamoyl-phosphate synthase large subunit: A6C57_04610; carbamoyl-phosphate synthase small subunit: A6C57_11525.
(3) Carbamoyl phosphate <=> L-Citrulline. Reaction R01398. No gene is listed for this step.
(4) L-Citrulline <=> N-(L-Arginino)succinate. ATP + L-Citrulline + L-Aspartate <=> AMP + Diphosphate + N-(L-Arginino)succinate (R01954, EC 6.3.4.5). Catalysed by argininosuccinate synthase: A6C57_14500.
(5) N-(L-Arginino)succinate <=> L-Arginine. N-(L-Arginino)succinate <=> Fumarate + L-Arginine (R01086, EC 4.3.2.1). Catalysed by argininosuccinate lyase: A6C57_19160.
(6) L-Arginine <=> CO2 + Ammonia. Reaction R13308. No gene is listed for this step.

## Phenylalanine biosynthesis, chorismate => phenylpyruvate => phenylalanine (module M00024, partly present)
(1) Chorismate <=> Prephenate (R01715, EC 5.4.99.5). Catalysed by chorismate mutase: A6C57_15620; chorismate mutase / prephenate dehydratase: A6C57_14620.
(2) Prephenate <=> Phenylpyruvate. Prephenate <=> Phenylpyruvate + H2O + CO2 (R01373, EC 4.2.1.51). Catalysed by chorismate mutase / prephenate dehydratase: A6C57_14620.
(3) Phenylpyruvate <=> L-Phenylalanine. L-Phenylalanine + 2-Oxoglutarate <=> Phenylpyruvate + L-Glutamate (R00694, EC 2.6.1.1, 2.6.1.9). Catalysed by aspartate aminotransferase: A6C57_08350; histidinol-phosphate aminotransferase: A6C57_05685, A6C57_13180, A6C57_18400.

## Leucine biosynthesis, 2-oxoisovalerate => 2-oxoisocaproate (module M00432, partly present)
(1) 3-Methyl-2-oxobutanoic acid + Acetyl-CoA <=> alpha-Isopropylmalate. Reaction R01213. No gene is listed for this step.
(2) alpha-Isopropylmalate <=> (2R,3S)-3-Isopropylmalate. alpha-Isopropylmalate <=> 2-Isopropylmaleate + H2O (R03968, EC 4.2.1.33). Catalysed by 3-isopropylmalate/(R)-2-methylmalate dehydratase large subunit: A6C57_06825; 3-isopropylmalate/(R)-2-methylmalate dehydratase small subunit: A6C57_06820. Then: (2R,3S)-3-Isopropylmalate <=> 2-Isopropylmaleate + H2O (R04001, EC 4.2.1.33). Catalysed by 3-isopropylmalate/(R)-2-methylmalate dehydratase large subunit: A6C57_06825; 3-isopropylmalate/(R)-2-methylmalate dehydratase small subunit: A6C57_06820.
(3) (2R,3S)-3-Isopropylmalate => 4-Methyl-2-oxopentanoate. (2R,3S)-3-Isopropylmalate + NAD+ <=> (2S)-2-Isopropyl-3-oxosuccinate + NADH + H+ (R04426, EC 1.1.1.85). Catalysed by 3-isopropylmalate dehydrogenase: A6C57_06810. Then: 4-Methyl-2-oxopentanoate + CO2 <=> (2S)-2-Isopropyl-3-oxosuccinate (R01652). Non-enzymatic.

## Lutein biosynthesis, plants, lycopene => lutein (module M01040, partly present)
(1) Lycopene <=> delta-Carotene. Reaction R06963. No gene is listed for this step.
(2) delta-Carotene <=> alpha-Carotene (R06962, EC 5.5.1.19). Catalysed by lycopene beta-cyclase: A6C57_16650.
(3) alpha-Carotene <=> Zeinoxanthin. alpha-Carotene + 2 Reduced ferredoxin + H+ + Oxygen <=> Zeinoxanthin + 2 Oxidized ferredoxin + H2O (R07530, EC 1.14.15.24). Catalysed by beta-carotene 3-hydroxylase: A6C57_08780.
(4) Zeinoxanthin <=> Lutein. Reaction R07531. No gene is listed for this step.

## Further reactions
  Delta7-Avenasterol <=> 5-Dehydroavenasterol. Delta7-Avenasterol + 2 Ferrocytochrome b5 + Oxygen + 2 H+ <=> 5-Dehydroavenasterol + 2 Ferricytochrome b5 + 2 H2O (R07486, EC 1.14.19.20). Catalysed by Delta7-sterol 5-desaturase: A6C57_19620.
  Episterol <=> 5-Dehydroepisterol. Episterol + 2 Ferrocytochrome b5 + Oxygen + 2 H+ <=> 5-Dehydroepisterol + 2 Ferricytochrome b5 + 2 H2O (R07491, EC 1.14.19.20). Catalysed by Delta7-sterol 5-desaturase: A6C57_19620.
  3-Oxo-OPC8-CoA <=> OPC6-CoA. OPC6-CoA + Acetyl-CoA <=> CoA + 3-Oxo-OPC8-CoA (R07891, EC 2.3.1.16). Catalysed by acetyl-CoA acyltransferase: A6C57_08980.
  3-Oxo-OPC6-CoA <=> OPC4-CoA. OPC4-CoA + Acetyl-CoA <=> CoA + 3-Oxo-OPC6-CoA (R07895, EC 2.3.1.16). Catalysed by acetyl-CoA acyltransferase: A6C57_08980.
  3-Oxo-OPC4-CoA <=> (+)-7-Isojasmonic acid CoA. (+)-7-Isojasmonic acid CoA + Acetyl-CoA <=> CoA + 3-Oxo-OPC4-CoA (R07899, EC 2.3.1.16). Catalysed by acetyl-CoA acyltransferase: A6C57_08980.
  Acetyl-CoA <=> Acetoacetyl-CoA. 2 Acetyl-CoA <=> CoA + Acetoacetyl-CoA (R00238, EC 2.3.1.16, 2.3.1.9). Catalysed by acetyl-CoA C-acetyltransferase: A6C57_06345, A6C57_22905; acetyl-CoA acyltransferase: A6C57_08980.
  (5S,6S)-6-Amino-5-hydroxycyclohexa-1,3-diene-1-carboxylate <=> (1R,6S)-6-Amino-5-oxocyclohex-2-ene-1-carboxylate (R09707, EC 5.3.3.17). Catalysed by trans-2,3-dihydro-3-hydroxyanthranilate isomerase: A6C57_19240.
  2-Phosphoglycolate <=> Glycolate. 2-Phosphoglycolate + H2O <=> Glycolate + Orthophosphate (R01334, EC 3.1.3.18). Catalysed by phosphoglycolate phosphatase: A6C57_22045, A6C57_25235.
  Hydrogen peroxide <=> Oxygen. 2 Hydrogen peroxide <=> Oxygen + 2 H2O (R00009, EC 1.11.1.6). Catalysed by catalase: katE (A6C57_05120).
  Glycine <=> L-Serine. 5,10-Methylenetetrahydrofolate + Glycine + H2O <=> Tetrahydrofolate + L-Serine (R00945, EC 2.1.2.1). Catalysed by glycine hydroxymethyltransferase: glyA (A6C57_04410).
  Glycine <=> Ammonia. Glycine + Tetrahydrofolate + NAD+ <=> 5,10-Methylenetetrahydrofolate + Ammonia + CO2 + NADH + H+ (R01221, EC 1.4.1.27). Catalysed by glycine cleavage system P protein (glycine dehydrogenase): A6C57_08690; dihydrolipoyl dehydrogenase: A6C57_03950, A6C57_04155; glycine cleavage system T protein (aminomethyltransferase): A6C57_11730; glycine cleavage system H protein: A6C57_13345.
  2-Methoxy-6-all-trans-polyprenyl-1,4-benzoquinol <=> 5-Methoxy-2-methyl-3-(all-trans-polyprenyl)benzene-1,4-diol. S-Adenosyl-L-methionine + 2-Methoxy-6-all-trans-polyprenyl-1,4-benzoquinol <=> S-Adenosyl-L-homocysteine + 5-Methoxy-2-methyl-3-(all-trans-polyprenyl)benzene-1,4-diol (R09737, EC 2.1.1.201). Catalysed by demethylmenaquinone methyltransferase / 2-methoxy-6-polyprenyl-1,4-benzoquinol methylase: A6C57_00475.
  D-Fructose 6-phosphate <=> D-Mannose 6-phosphate. D-Mannose 6-phosphate <=> D-Fructose 6-phosphate (R00772, EC 5.3.1.8). Catalysed by mannose-6-phosphate isomerase: A6C57_19165.
  D-Mannose 6-phosphate <=> D-Mannose 1-phosphate (R01818, EC 5.4.2.8). Catalysed by phosphomannomutase: A6C57_01845.
  D-Mannose 1-phosphate <=> GDP-mannose. GTP + D-Mannose 1-phosphate <=> Diphosphate + GDP-mannose (R00885, EC 2.7.7.13). Catalysed by mannose-1-phosphate guanylyltransferase: A6C57_07080.
  Anthraniloyl-CoA <=> 2-Methylquinolin-4-ol. Anthraniloyl-CoA + 2 Malonyl-CoA <=> 2-Methylquinolin-4-ol + 3 CO2 + 3 CoA (R12049, EC 2.3.1.-). Catalysed by acyl carrier protein: A6C57_12125, A6C57_12350.
  Indoleglycerol phosphate <=> Indole. Indoleglycerol phosphate <=> Indole + D-Glyceraldehyde 3-phosphate (R02340, EC 4.2.1.20). Catalysed by tryptophan synthase alpha chain: A6C57_07685; tryptophan synthase beta chain: A6C57_07690.
  L-Methionine <=> S-Adenosyl-L-methionine. Orthophosphate + Diphosphate + S-Adenosyl-L-methionine <=> ATP + L-Methionine + H2O (R00177, EC 2.5.1.6). Catalysed by S-adenosylmethionine synthetase: A6C57_16655.
  L-Serine <=> O-Acetyl-L-serine. L-Serine + Acetyl-CoA <=> O-Acetyl-L-serine + CoA (R00586, EC 2.3.1.30). Catalysed by serine O-acetyltransferase: A6C57_12070.
  L-Arogenate <=> L-Phenylalanine. L-Arogenate <=> L-Phenylalanine + H2O + CO2 (R00691, EC 4.2.1.51). Catalysed by chorismate mutase / prephenate dehydratase: A6C57_14620.
  L-Histidine => Hercynine. L-Histidine + 3 S-Adenosyl-L-methionine + H+ <=> Hercynine + 3 S-Adenosyl-L-homocysteine (R01169, EC 2.1.1.44). Catalysed by L-histidine Nalpha-methyltransferase: A6C57_03350.
  trans,trans-Farnesyl diphosphate <=> di-trans,poly-cis-Undecaprenyl diphosphate. trans,trans-Farnesyl diphosphate + 8 Isopentenyl diphosphate <=> di-trans,poly-cis-Undecaprenyl diphosphate + 8 Diphosphate (R06447, EC 2.5.1.31). Catalysed by undecaprenyl diphosphate synthase: A6C57_13460.
  trans,trans-Farnesyl diphosphate <=> all-trans-Octaprenyl diphosphate. trans,trans-Farnesyl diphosphate + 5 Isopentenyl diphosphate <=> all-trans-Octaprenyl diphosphate + 5 Diphosphate (R09248, EC 2.5.1.90). Catalysed by octaprenyl-diphosphate synthase: A6C57_24725.
  Acyl-carrier protein + Malonyl-CoA <=> Malonyl-[acyl-carrier protein]. Malonyl-CoA + Acyl-carrier protein <=> CoA + Malonyl-[acyl-carrier protein] (R01626, EC 2.3.1.39). Catalysed by [acyl-carrier-protein] S-malonyltransferase: A6C57_08845.
  Acetyl-CoA <=> Malonyl-CoA. ATP + Acetyl-CoA + HCO3- <=> ADP + Orthophosphate + Malonyl-CoA (R00742, EC 6.4.1.2). Catalysed by acetyl-CoA carboxylase, biotin carboxylase subunit: A6C57_14895; acetyl-CoA carboxylase carboxyl transferase subunit alpha: A6C57_01655; acetyl-CoA carboxylase carboxyl transferase subunit beta: A6C57_06585; acetyl-CoA carboxylase biotin carboxyl carrier protein: A6C57_14890.
  Acetaldehyde <=> Acetate. Acetaldehyde + NAD+ + H2O <=> Acetate + NADH + H+ (R00710, EC 1.2.1.3). Catalysed by aldehyde dehydrogenase (NAD+): A6C57_21165.
  Propanoyl-CoA + Acetyl-CoA <=> 2-Methylacetoacetyl-CoA. Propanoyl-CoA + Acetyl-CoA <=> CoA + 2-Methylacetoacetyl-CoA (R00927, EC 2.3.1.16). Catalysed by acetyl-CoA acyltransferase: A6C57_08980.
  cis-beta-D-Glucosyl-2-hydroxycinnamate <=> cis-2-Hydroxycinnamate. cis-beta-D-Glucosyl-2-hydroxycinnamate + H2O <=> cis-2-Hydroxycinnamate + D-Glucose (R04998, EC 3.2.1.21). Catalysed by beta-glucosidase: A6C57_10795, A6C57_21430; beta-glucosidase: A6C57_17590.
  Acetaldehyde <=> Acetate. Acetaldehyde + NADP+ + H2O <=> Acetate + NADPH + H+ (R00711, EC 1.2.1.-). Catalysed by aldehyde dehydrogenase: A6C57_12230.
  Malonyl-CoA <=> Dodecanoyl-[acyl-carrier protein]. Malonyl-CoA + Acetyl-CoA <=> Dodecanoyl-[acyl-carrier protein] (R11671). Catalysed by 3-oxoacyl-[acyl-carrier protein] reductase: A6C57_08070, A6C57_10110, A6C57_19785; enoyl-[acyl-carrier protein] reductase I: A6C57_02870; [acyl-carrier-protein] S-malonyltransferase: A6C57_08845.
  L-Aspartate <=> Oxaloacetate. L-Aspartate + 2-Oxoglutarate <=> Oxaloacetate + L-Glutamate (R00355, EC 2.6.1.1). Catalysed by aspartate aminotransferase: A6C57_08350.
  Oxaloacetate <=> Phosphoenolpyruvate. ATP + Oxaloacetate <=> ADP + Phosphoenolpyruvate + CO2 (R00341, EC 4.1.1.49). Catalysed by phosphoenolpyruvate carboxykinase (ATP): A6C57_06475.
  Pyruvate <=> Phosphoenolpyruvate. ATP + Pyruvate <=> ADP + Phosphoenolpyruvate (R00200, EC 2.7.1.40). Catalysed by pyruvate kinase: A6C57_02080.
  Pyruvate <=> Acetyl-CoA. Pyruvate + CoA + NAD+ <=> Acetyl-CoA + CO2 + NADH + H+ (R00209, EC 1.2.1.104). Catalysed by pyruvate dehydrogenase E1 component subunit alpha: A6C57_12255; pyruvate dehydrogenase E1 component subunit beta: A6C57_14725; dihydrolipoyl dehydrogenase: A6C57_03950, A6C57_04155; pyruvate dehydrogenase E2 component (dihydrolipoyllysine-residue acetyltransferase): A6C57_01555.
  Sinapyl alcohol <=> Syringyl lignin (R03919, EC 1.11.1.21). Catalysed by catalase-peroxidase: A6C57_12480.
  Dopamine <=> 3,4-Dihydroxyphenylacetaldehyde. Dopamine + H2O + Oxygen <=> 3,4-Dihydroxyphenylacetaldehyde + Ammonia + Hydrogen peroxide (R04300, EC 1.4.3.4). Catalysed by monoamine oxidase: A6C57_13185.
  L-Tyrosine <=> 3-(4-Hydroxyphenyl)pyruvate. L-Tyrosine + 2-Oxoglutarate <=> 3-(4-Hydroxyphenyl)pyruvate + L-Glutamate (R00734, EC 2.6.1.1, 2.6.1.9). Catalysed by aspartate aminotransferase: A6C57_08350; histidinol-phosphate aminotransferase: A6C57_05685, A6C57_13180, A6C57_18400.
  Coniferyl alcohol <=> Guaiacyl lignin (R02596, EC 1.11.1.21). Catalysed by catalase-peroxidase: A6C57_12480.
  4-Coumaryl alcohol <=> p-Hydroxyphenyl lignin (R04007, EC 1.11.1.21). Catalysed by catalase-peroxidase: A6C57_12480.
  all-trans-Neurosporene <=> beta-Zeacarotene (R04801, EC 5.5.1.19). Catalysed by lycopene beta-cyclase: A6C57_16650.
  Dimethylallyl diphosphate <=> tRNA containing 6-isopentenyladenosine. Dimethylallyl diphosphate + tRNA adenine <=> Diphosphate + tRNA containing 6-isopentenyladenosine (R01122, EC 2.5.1.75). Catalysed by tRNA dimethylallyltransferase: A6C57_10370, A6C57_14465.
  Dimethylallyl diphosphate <=> 1-Hydroxy-2-methyl-2-butenyl 4-diphosphate. Dimethylallyl diphosphate + 2 Oxidized ferredoxin + H2O <=> 1-Hydroxy-2-methyl-2-butenyl 4-diphosphate + 2 Reduced ferredoxin + 2 H+ (R08210, EC 1.17.7.4). Catalysed by 4-hydroxy-3-methylbut-2-en-1-yl diphosphate reductase: A6C57_11110.
  Menaquinone <=> Menaquinol. Menaquinone + H+ + NADH <=> Menaquinol + NAD+ (R02964, EC 1.6.5.2). Catalysed by NAD(P)H dehydrogenase (quinone): A6C57_20595; NAD(P)H dehydrogenase (quinone): A6C57_07585.
  Phylloquinol <=> Phylloquinone. Phylloquinone + NADH + H+ <=> Phylloquinol + NAD+ (R03816, EC 1.6.5.2). Catalysed by NAD(P)H dehydrogenase (quinone): A6C57_20595; NAD(P)H dehydrogenase (quinone): A6C57_07585.
  L-Valine <=> 3-Methyl-2-oxobutanoic acid. L-Valine + Pyruvate <=> 3-Methyl-2-oxobutanoic acid + L-Alanine (R01215, EC 2.6.1.66). Catalysed by alanine-synthesizing transaminase: A6C57_14055.
  2-Oxoglutarate <=> Succinyl-CoA. 2-Oxoglutarate + CoA + NAD+ <=> Succinyl-CoA + CO2 + NADH + H+ (R08549, EC 1.2.1.105). Catalysed by 2-oxoglutarate dehydrogenase E1 component: A6C57_04175; dihydrolipoyl dehydrogenase: A6C57_03950, A6C57_04155; 2-oxoglutarate dehydrogenase E2 component (dihydrolipoamide succinyltransferase): A6C57_04170, A6C57_17490.
  L-Glutamate <=> 2-Oxoglutarate. 2 L-Glutamate + NADP+ <=> L-Glutamine + 2-Oxoglutarate + NADPH + H+ (R00114, EC 1.4.1.13). Catalysed by glutamate synthase (NADPH) large chain: A6C57_20080; glutamate synthase (NADPH) small chain: gltD (A6C57_20075).
  L-Glutamate <=> L-Glutamyl 5-phosphate. ATP + L-Glutamate <=> ADP + L-Glutamyl 5-phosphate (R00239, EC 2.7.2.11). Catalysed by glutamate 5-kinase: A6C57_01475.
  L-Glutamate <=> N-Acetyl-L-glutamate. Acetyl-CoA + L-Glutamate <=> CoA + N-Acetyl-L-glutamate (R00259, EC 2.3.1.1). Catalysed by amino-acid N-acetyltransferase: A6C57_09510.
  N-Acetyl-L-glutamate <=> N-Acetyl-L-glutamate 5-phosphate. ATP + N-Acetyl-L-glutamate <=> ADP + N-Acetyl-L-glutamate 5-phosphate (R02649, EC 2.7.2.8). Catalysed by acetylglutamate kinase: A6C57_17530.
  Uroporphyrinogen I <=> Coproporphyrinogen I. Uroporphyrinogen I <=> Coproporphyrinogen I + 4 CO2 (R04972, EC 4.1.1.37). Catalysed by uroporphyrinogen decarboxylase: hemE.
  Coproporphyrinogen III <=> Coproporphyrin III. Coproporphyrinogen III + 3 Oxygen <=> Coproporphyrin III + 3 Hydrogen peroxide (R04178, EC 1.3.3.15). Catalysed by protoporphyrinogen/coproporphyrinogen III oxidase: A6C57_15160.
  Protoporphyrin <=> Magnesium protoporphyrin. ATP + Protoporphyrin + Magnesium cation + H2O <=> ADP + Orthophosphate + Magnesium protoporphyrin + 2 H+ (R03877, EC 6.6.1.1). Catalysed by magnesium chelatase subunit I: A6C57_02790.
  Heme <=> Heme O. Heme + H2O + trans,trans-Farnesyl diphosphate <=> Heme O + Diphosphate (R07411, EC 2.5.1.141). Catalysed by heme o synthase: A6C57_03800.
  Heme O <=> Heme A. Heme O + H2O + 2 Acceptor <=> Heme A + 2 Reduced acceptor (R07412, EC 1.17.99.9). Catalysed by heme a synthase: A6C57_03805.
  3-Phospho-D-glycerate <=> 3-Phospho-D-glyceroyl phosphate. ATP + 3-Phospho-D-glycerate <=> ADP + 3-Phospho-D-glyceroyl phosphate (R01512, EC 2.7.2.3). Catalysed by phosphoglycerate kinase: pgk (A6C57_03080).
  3-Phospho-D-glycerate <=> 3-Phosphonooxypyruvate. 3-Phospho-D-glycerate + NAD+ <=> 3-Phosphonooxypyruvate + NADH + H+ (R01513, EC 1.1.1.95). Catalysed by D-3-phosphoglycerate dehydrogenase / 2-oxoglutarate reductase: A6C57_15335, A6C57_23920.
  L-Serine <=> Pyruvate. L-Serine <=> Pyruvate + Ammonia (R00220, EC 4.3.1.17, 4.3.1.19). Catalysed by L-serine dehydratase: A6C57_17085; threonine dehydratase: A6C57_06845.
  O-Phospho-L-serine <=> 3-Phosphonooxypyruvate. O-Phospho-L-serine + 2-Oxoglutarate <=> 3-Phosphonooxypyruvate + L-Glutamate (R04173, EC 2.6.1.52). Catalysed by phosphoserine aminotransferase: A6C57_17060.
  L-Serine <=> L-Cysteine. L-Serine + Hydrogen sulfide <=> L-Cysteine + H2O (R00891, EC 4.2.1.22). Catalysed by cystathionine beta-synthase: A6C57_19905.
  L-Serine <=> L-Cystathionine. L-Serine + L-Homocysteine <=> L-Cystathionine + H2O (R01290, EC 4.2.1.22). Catalysed by cystathionine beta-synthase: A6C57_19905.
  L-Cystathionine <=> L-Cysteine. L-Cystathionine + H2O <=> L-Cysteine + Ammonia + 2-Oxobutanoate (R01001, EC 4.4.1.1). Catalysed by cystathionine gamma-lyase: A6C57_19900.
  L-Homocysteine <=> L-Methionine. 5-Methyltetrahydrofolate + L-Homocysteine <=> Tetrahydrofolate + L-Methionine (R00946, EC 2.1.1.13). Catalysed by 5-methyltetrahydrofolate--homocysteine methyltransferase: A6C57_24095.
  2-(2'-Methylthio)ethylmalic acid <=> 3-(2'-Methylthio)ethylmalic acid (R08620, EC 4.2.1.170). Catalysed by 3-isopropylmalate/(R)-2-methylmalate dehydratase large subunit: A6C57_06825.
  2-Oxo-5-methylthiopentanoic acid <=> Homomethionine. 2-Oxo-5-methylthiopentanoic acid + L-Amino acid <=> Homomethionine + 2-Oxo acid (R08622, EC 2.6.1.-). Catalysed by branched-chain amino acid aminotransferase: A6C57_05600.
  D-Glycerate <=> 2-Phospho-D-glycerate. D-Glycerate + ATP <=> 2-Phospho-D-glycerate + ADP (R08572, EC 2.7.1.165). Catalysed by glycerate 2-kinase: A6C57_16280.
  2-Phospho-D-glycerate <=> Phosphoenolpyruvate. 2-Phospho-D-glycerate <=> Phosphoenolpyruvate + H2O (R00658, EC 4.2.1.11). Catalysed by enolase 1/2/3: eno (A6C57_13855).
  2-Phospho-D-glycerate <=> 3-Phospho-D-glycerate (R01518, EC 5.4.2.12). Catalysed by 2,3-bisphosphoglycerate-independent phosphoglycerate mutase: A6C57_13870.
  Ammonia <=> L-Glutamine. L-Glutamine + H2O <=> L-Glutamate + Ammonia (R00256, EC 3.5.1.2, 6.3.5.5). Catalysed by carbamoyl-phosphate synthase large subunit: A6C57_04610; carbamoyl-phosphate synthase small subunit: A6C57_11525; phosphoribosylformylglycinamidine synthase subunit PurQ / glutaminase: A6C57_04950.
  L-Proline <=> (S)-1-Pyrroline-5-carboxylate. L-Proline + NAD+ <=> (S)-1-Pyrroline-5-carboxylate + NADH + H+ (R01248, EC 1.5.1.2). Catalysed by pyrroline-5-carboxylate reductase: A6C57_08940.
  L-Proline <=> (S)-1-Pyrroline-5-carboxylate. L-Proline + NADP+ <=> (S)-1-Pyrroline-5-carboxylate + NADPH + H+ (R01251, EC 1.5.1.2). Catalysed by pyrroline-5-carboxylate reductase: A6C57_08940.
  L-Proline <=> (S)-1-Pyrroline-5-carboxylate. L-Proline + Quinone <=> (S)-1-Pyrroline-5-carboxylate + Hydroquinone (R01253, EC 1.5.5.2). Catalysed by proline dehydrogenase: A6C57_15625.
  ATP + Glycerol <=> ADP + sn-Glycerol 3-phosphate (R00847, EC 2.7.1.30). Catalysed by glycerol kinase: glpK (A6C57_05550).
  Links D-Glyceraldehyde and D-Glycerate. D-Glyceraldehyde + NAD+ + H2O <=> D-Glycerate + NADH + H+ (R01752, EC 1.2.1.3). Catalysed by aldehyde dehydrogenase (NAD+): A6C57_21165.
  CDP-diacylglycerol <=> Phosphatidylserine. CDP-diacylglycerol + L-Serine <=> CMP + Phosphatidylserine (R01800, EC 2.7.8.8). Catalysed by CDP-diacylglycerol---serine O-phosphatidyltransferase: A6C57_24600.
  Phosphatidylserine <=> Phosphatidylethanolamine. Phosphatidylserine <=> Phosphatidylethanolamine + CO2 (R02055, EC 4.1.1.65). Catalysed by phosphatidylserine decarboxylase: A6C57_04710.
  Phosphatidate <=> CDP-diacylglycerol. CTP + Phosphatidate <=> Diphosphate + CDP-diacylglycerol (R01799, EC 2.7.7.41). Catalysed by phosphatidate cytidylyltransferase: A6C57_14155.
  Phosphatidate <=> 1-Acyl-sn-glycerol 3-phosphate. Phosphatidate + CoA <=> 1-Acyl-sn-glycerol 3-phosphate + Acyl-CoA (R02241, EC 2.3.1.51). Catalysed by 1-acyl-sn-glycerol-3-phosphate acyltransferase: A6C57_08890, A6C57_14315.
  1,2-Diacyl-sn-glycerol <=> Phosphatidate. ATP + 1,2-Diacyl-sn-glycerol <=> ADP + Phosphatidate (R02240, EC 2.7.1.107). Catalysed by diacylglycerol kinase (ATP): A6C57_14205.
  Phosphatidylcholine <=> (9Z,12Z,15Z)-Octadecatrienoic acid. Phosphatidylcholine + H2O <=> 1-Acyl-sn-glycero-3-phosphocholine + (9Z,12Z,15Z)-Octadecatrienoic acid (R07859, EC 3.1.1.4). Catalysed by phospholipase A1/A2: A6C57_10690.
  Phosphatidylcholine <=> (9Z,12Z,15Z)-Octadecatrienoic acid. Phosphatidylcholine + H2O <=> 2-Acyl-sn-glycero-3-phosphocholine + (9Z,12Z,15Z)-Octadecatrienoic acid (R07860, EC 3.1.1.32). Catalysed by phospholipase A1/A2: A6C57_10690.
  ADP <=> ATP. ATP + NDP <=> ADP + Nucleoside triphosphate (R00331, EC 2.7.4.6). Catalysed by nucleoside-diphosphate kinase: A6C57_05055.
  L-Ornithine <=> L-Glutamate 5-semialdehyde. L-Ornithine + 2-Oxoglutarate <=> L-Glutamate 5-semialdehyde + L-Glutamate (R00667, EC 2.6.1.13). Catalysed by ornithine--oxo-acid transaminase: rocD (A6C57_04290).
  L-Glutamate 5-semialdehyde <=> L-Glutamyl 5-phosphate. L-Glutamate 5-semialdehyde + Orthophosphate + NADP+ <=> L-Glutamyl 5-phosphate + NADPH + H+ (R03313, EC 1.2.1.41). Catalysed by glutamate-5-semialdehyde dehydrogenase: A6C57_01480.
  N-Acetyl-L-glutamate 5-semialdehyde <=> N-Acetyl-L-glutamate 5-phosphate. N-Acetyl-L-glutamate 5-semialdehyde + Orthophosphate + NADP+ <=> N-Acetyl-L-glutamate 5-phosphate + NADPH + H+ (R03443, EC 1.2.1.38). Catalysed by N-acetyl-gamma-glutamyl-phosphate reductase: A6C57_14510.
  S-Adenosylmethioninamine + Putrescine <=> Spermidine. S-Adenosylmethioninamine + Putrescine <=> 5'-Methylthioadenosine + Spermidine (R01920, EC 2.5.1.16). Catalysed by spermidine synthase: A6C57_10240.
  sn-Glycerol 3-phosphate <=> Glycerone phosphate. sn-Glycerol 3-phosphate + NAD+ <=> Glycerone phosphate + NADH + H+ (R00842, EC 1.1.1.94). Catalysed by glycerol-3-phosphate dehydrogenase (NAD(P)+): A6C57_10365.
  sn-Glycerol 3-phosphate <=> Glycerone phosphate. sn-Glycerol 3-phosphate + NADP+ <=> Glycerone phosphate + NADPH + H+ (R00844, EC 1.1.1.94). Catalysed by glycerol-3-phosphate dehydrogenase (NAD(P)+): A6C57_10365.
  sn-Glycerol 3-phosphate <=> Glycerone phosphate. sn-Glycerol 3-phosphate + FAD <=> Glycerone phosphate + FADH2 (R00848, EC 1.1.5.3). Catalysed by glycerol-3-phosphate dehydrogenase: A6C57_08785.
  sn-Glycerol 3-phosphate <=> 1-Acyl-sn-glycerol 3-phosphate. Acyl phosphate + sn-Glycerol 3-phosphate <=> 1-Acyl-sn-glycerol 3-phosphate + Orthophosphate (R12241, EC 2.3.1.275). Catalysed by acyl phosphate:glycerol-3-phosphate acyltransferase: A6C57_09140.
